One subsystem of E. coli iJR904 (bioasp/meneco-pp), a genome-scale metabolic model of an organism or community that the file does not name: 209 reactions (part 2 of 2).
The model file names no subsystems; reactions are grouped by the subsystem or pathway that their identifiers have in BiGG, VMH, KEGG or MetaCyc, so a group may be only a fragment of its pathway.

- H2O + Phosphatidylglycerol (ditetradecanoyl, n-C14:0) -> 2-Acyl-sn-glycero-3-phosphoglycerol (n-C14:0) + Tetradecanoate (n-C14:0) + H+ in the periplasm. Phospholipase A1 (phosphatidylglycerol, n-C14:0) (periplasm), no gene assigned.
- 2 Phosphatidylglycerol (ditetradec-7-enoyl, n-C14:1) <-> Cardiolipin (tetratetradec-7-enoyl, n-C14:1) + Glycerol in the periplasm. Cardiolipin synthase (periplasmic, n-C14:1), no gene assigned.
- Cardiolipin (tetratetradec-7-enoyl, n-C14:1) + H2O -> Phosphatidylglycerol (ditetradec-7-enoyl, n-C14:1) + 1,2-ditetradec-7-enoyl-sn-glycerol 3-phosphate + H+ in the periplasm. Cardiolipin hydrolase (periplasm, n-C14:1), no gene assigned.
- H2O + 1,2-ditetradec-7-enoyl-sn-glycerol 3-phosphate -> Phosphate + 1,2-Diacyl-sn-glycerol (ditetradec-7-enoyl, n-C14:1) in the periplasm. Phosphatidate phosphatase (periplasmic, n-C14:1), no gene assigned.
- H2O + 1,2-ditetradec-7-enoyl-sn-glycerol 3-phosphate -> 2-tetradec-7-enoyl-sn-glycerol 3-phosphate + Tetradecenoate (n-C14:1) in the periplasm. Phospholipase A1 (phosphatidate, n-C14:1) (periplasm) (EC 3.1.1.32), no gene assigned.
- H2O + 1,2-ditetradec-7-enoyl-sn-glycerol 3-phosphate -> Tetradecenoate (n-C14:1) + 1-tetradec-7-enoyl-sn-glycerol 3-phosphate + H+ in the periplasm. Phospholipase A2 (phosphatidate, n-C14:1) (periplasm) (EC 3.1.1.4), no gene assigned.
- 1-tetradec-7-enoyl-sn-glycerol 3-phosphate + H2O -> Glycerol 3-phosphate + Tetradecenoate (n-C14:1) + H+ in the periplasm. Lysophospholipase L1 (2-acylglycerophosphotidate, n-C14:1) (periplasm) (EC 3.1.1.5), no gene assigned.
- H2O + Phosphatidylglycerol (ditetradec-7-enoyl, n-C14:1) -> 2-Acyl-sn-glycero-3-phosphoglycerol (n-C14:1) + Tetradecenoate (n-C14:1) + H+ in the periplasm. Phospholipase A1 (phosphatidylglycerol, n-C14:1) (periplasm), no gene assigned.
- H2O + Phosphatidylglycerol (ditetradec-7-enoyl, n-C14:1) -> 1-Acyl-sn-glycero-3-phosphoglycerol (n-C14:1) + Tetradecenoate (n-C14:1) + H+ in the periplasm. Phospholipase A2 (phosphatidylglycerol, n-C14:1) (periplasm), no gene assigned.
- 2 Phosphatidylglycerol (dihexadecanoyl, n-C16:0) <-> Cardiolipin (tetrahexadecanoyl, n-C16:0) + Glycerol in the periplasm. Cardiolipin synthase (periplasmic, n-C16:0), no gene assigned.
- Cardiolipin (tetrahexadecanoyl, n-C16:0) + H2O -> Phosphatidylglycerol (dihexadecanoyl, n-C16:0) + 1,2-dihexadecanoyl-sn-glycerol 3-phosphate + H+ in the periplasm. Cardiolipin hydrolase (periplasm, n-C16:0), no gene assigned.
- H2O + 1,2-dihexadecanoyl-sn-glycerol 3-phosphate -> Phosphate + 1,2-Diacyl-sn-glycerol (dihexadecanoyl, n-C16:0) in the periplasm. Phosphatidate phosphatase (periplasmic, n-C16:0) (EC 3.1.3.4), no gene assigned.
- H2O + 1,2-dihexadecanoyl-sn-glycerol 3-phosphate -> 2-hexadecanoyl-sn-glycerol 3-phosphate + Hexadecanoate (n-C16:0) in the periplasm. Phospholipase A1 (phosphatidate, n-C16:0) (periplasm) (EC 3.1.1.32), no gene assigned.
- H2O + 1,2-dihexadecanoyl-sn-glycerol 3-phosphate -> 1-hexadecanoyl-sn-glycerol 3-phosphate + Hexadecanoate (n-C16:0) + H+ in the periplasm. Phospholipase A2 (phosphatidate, n-C16:0) (periplasm) (EC 3.1.1.4), no gene assigned.
- 1-hexadecanoyl-sn-glycerol 3-phosphate + H2O -> Hexadecanoate (n-C16:0) + Glycerol 3-phosphate + H+ in the periplasm. Lysophospholipase L1 (2-acylglycerophosphotidate, n-C16:0) (periplasm) (EC 3.1.1.5), no gene assigned.
- Applipoprotein + Phosphatidylglycerol (dihexadecanoyl, n-C16:0) -> Lipoprotein + 2-Acyl-sn-glycero-3-phosphoglycerol (n-C16:0) in the periplasm. Apolipoprotein N-acyltransferase (phosphatidylglycerol, periplasm), no gene assigned.
- H2O + Phosphatidylglycerol (dihexadecanoyl, n-C16:0) -> Hexadecanoate (n-C16:0) + 2-Acyl-sn-glycero-3-phosphoglycerol (n-C16:0) + H+ in the periplasm. Phospholipase A1 (phosphatidylglycerol, n-C16:0) (periplasm), no gene assigned.
- H2O + Phosphatidylglycerol (dihexadecanoyl, n-C16:0) -> Hexadecanoate (n-C16:0) + 1-Acyl-sn-glycero-3-phosphoglycerol (n-C16:0) + H+ in the periplasm. Phospholipase A2 (phosphatidylglycerol, n-C16:0) (periplasm), no gene assigned.
- 1-Acyl-sn-glycero-3-phosphoglycerol (n-C16:0) + H2O -> Hexadecanoate (n-C16:0) + H+ + Glycerophosphoglycerol in the periplasm. Lysophospholipase L1 (2-acylglycerophosphoglycerol, n-C16:0) (periplasm), no gene assigned.
- 2 Phosphatidylglycerol (dihexadec-9-enoyl, n-C16:1) <-> Cardiolipin (tetrahexadec-9-enoyl, n-C16:1) + Glycerol in the periplasm. Cardiolipin synthase (periplasmic, n-C16:1), no gene assigned.
- Cardiolipin (tetrahexadec-9-enoyl, n-C16:1) + H2O -> Phosphatidylglycerol (dihexadec-9-enoyl, n-C16:1) + 1,2-dihexadec-9-enoyl-sn-glycerol 3-phosphate + H+ in the periplasm. Cardiolipin hydrolase (periplasm, n-C16:1), no gene assigned.
- H2O + 1,2-dihexadec-9-enoyl-sn-glycerol 3-phosphate -> Phosphate + 1,2-Diacyl-sn-glycerol (dihexadec-9-enoyl, n-C16:1) in the periplasm. Phosphatidate phosphatase (periplasmic, n-C16:1), no gene assigned.
- H2O + 1,2-dihexadec-9-enoyl-sn-glycerol 3-phosphate -> Hexadecenoate (n-C16:1) + 2-hexadec-9-enoyl-sn-glycerol 3-phosphate in the periplasm. Phospholipase A1 (phosphatidate, n-C16:1) (periplasm), no gene assigned.
- H2O + 1,2-dihexadec-9-enoyl-sn-glycerol 3-phosphate -> 1-hexadec-9-enoyl-sn-glycerol 3-phosphate + Hexadecenoate (n-C16:1) + H+ in the periplasm. Phospholipase A2 (phosphatidate, n-C16:1) (periplasm), no gene assigned.
- 1-hexadec-9-enoyl-sn-glycerol 3-phosphate + H2O -> Glycerol 3-phosphate + Hexadecenoate (n-C16:1) + H+ in the periplasm. Lysophospholipase L1 (2-acylglycerophosphotidate, n-C16:1) (periplasm), no gene assigned.
- H2O + Phosphatidylglycerol (dihexadec-9-enoyl, n-C16:1) -> 2-Acyl-sn-glycero-3-phosphoglycerol (n-C16:1) + Hexadecenoate (n-C16:1) + H+ in the periplasm. Phospholipase A1 (phosphatidylglycerol, n-C16:1) (periplasm), no gene assigned.
- H2O + Phosphatidylglycerol (dihexadec-9-enoyl, n-C16:1) -> 1-Acyl-sn-glycero-3-phosphoglycerol (n-C16:1) + Hexadecenoate (n-C16:1) + H+ in the periplasm. Phospholipase A2 (phosphatidylglycerol, n-C16:1) (periplasm), no gene assigned.
- 1-Acyl-sn-glycero-3-phosphoglycerol (n-C16:1) + H2O -> Hexadecenoate (n-C16:1) + H+ + Glycerophosphoglycerol in the periplasm. Lysophospholipase L1 (2-acylglycerophosphoglycerol, n-C16:1) (periplasm), no gene assigned.
- 2 Phosphatidylglycerol (dioctadecanoyl, n-C18:0) <-> Glycerol + Cardiolipin (tetraoctadecanoyl, n-C18:0) in the periplasm. Cardiolipin synthase (periplasmic, n-C18:0), no gene assigned.
- Cardiolipin (tetraoctadecanoyl, n-C18:0) + H2O -> Phosphatidylglycerol (dioctadecanoyl, n-C18:0) + 1,2-dioctadecanoyl-sn-glycerol 3-phosphate + H+ in the periplasm. Cardiolipin hydrolase (periplasm, n-C18:0), no gene assigned.
- H2O + 1,2-dioctadecanoyl-sn-glycerol 3-phosphate -> Phosphate + 1,2-Diacyl-sn-glycerol (dioctadecanoyl, n-C18:0) in the periplasm. Phosphatidate phosphatase (periplasmic, n-C18:0), no gene assigned.
- H2O + 1,2-dioctadecanoyl-sn-glycerol 3-phosphate -> 2-octadecanoyl-sn-glycerol 3-phosphate + Octadecanoate (n-C18:0) in the periplasm. Phospholipase A1 (phosphatidate, n-C18:0) (periplasm) (EC 3.1.1.32), no gene assigned.
- H2O + 1,2-dioctadecanoyl-sn-glycerol 3-phosphate -> 1-octadecanoyl-sn-glycerol 3-phosphate + Octadecanoate (n-C18:0) + H+ in the periplasm. Phospholipase A2 (phosphatidate, n-C18:0) (periplasm) (EC 3.1.1.4), no gene assigned.
- 1-octadecanoyl-sn-glycerol 3-phosphate + H2O -> Glycerol 3-phosphate + Octadecanoate (n-C18:0) + H+ in the periplasm. Lysophospholipase L1 (2-acylglycerophosphotidate, n-C18:0) (periplasm) (EC 3.1.1.5), no gene assigned.
- H2O + Phosphatidylglycerol (dioctadecanoyl, n-C18:0) -> 2-Acyl-sn-glycero-3-phosphoglycerol (n-C18:0) + Octadecanoate (n-C18:0) + H+ in the periplasm. Phospholipase A1 (phosphatidylglycerol, n-C18:0) (periplasm), no gene assigned.
- H2O + Phosphatidylglycerol (dioctadecanoyl, n-C18:0) -> 1-Acyl-sn-glycero-3-phosphoglycerol (n-C18:0) + Octadecanoate (n-C18:0) + H+ in the periplasm. Phospholipase A2 (phosphatidylglycerol, n-C18:0) (periplasm), no gene assigned.
- 1-Acyl-sn-glycero-3-phosphoglycerol (n-C18:0) + H2O -> Octadecanoate (n-C18:0) + H+ + Glycerophosphoglycerol in the periplasm. Lysophospholipase L1 (2-acylglycerophosphoglycerol, n-C18:0) (periplasm), no gene assigned.
- 2 Phosphatidylglycerol (dioctadec-11-enoyl, n-C18:1) <-> Glycerol + Cardiolipin (tetraoctadec-11-enoyl, n-C18:1) in the periplasm. Cardiolipin synthase (periplasmic, n-C18:1), no gene assigned.
- Cardiolipin (tetraoctadec-11-enoyl, n-C18:1) + H2O -> Phosphatidylglycerol (dioctadec-11-enoyl, n-C18:1) + 1,2-dioctadec-11-enoyl-sn-glycerol 3-phosphate + H+ in the periplasm. Cardiolipin hydrolase (periplasm, n-C18:1), no gene assigned.
- H2O + 1,2-dioctadec-11-enoyl-sn-glycerol 3-phosphate -> Phosphate + 1,2-Diacyl-sn-glycerol (dioctadec-11-enoyl, n-C18:1) in the periplasm. Phosphatidate phosphatase (periplasmic, n-C18:1), no gene assigned.
- H2O + 1,2-dioctadec-11-enoyl-sn-glycerol 3-phosphate -> Octadecenoate (n-C18:1) + 2-octadec-11-enoyl-sn-glycerol 3-phosphate in the periplasm. Phospholipase A1 (phosphatidate, n-C18:1) (periplasm), no gene assigned.
- H2O + 1,2-dioctadec-11-enoyl-sn-glycerol 3-phosphate -> Octadecenoate (n-C18:1) + 1-octadec-11-enoyl-sn-glycerol 3-phosphate + H+ in the periplasm. Phospholipase A2 (phosphatidate, n-C18:1) (periplasm), no gene assigned.
- 1-octadec-11-enoyl-sn-glycerol 3-phosphate + H2O -> Octadecenoate (n-C18:1) + Glycerol 3-phosphate + H+ in the periplasm. Lysophospholipase L1 (2-acylglycerophosphotidate, n-C18:1) (periplasm), no gene assigned.
- H2O + Phosphatidylglycerol (dioctadec-11-enoyl, n-C18:1) -> Octadecenoate (n-C18:1) + H+ + 2-Acyl-sn-glycero-3-phosphoglycerol (n-C18:1) in the periplasm. Phospholipase A1 (phosphatidylglycerol, n-C18:1) (periplasm), no gene assigned.
- H2O + Phosphatidylglycerol (dioctadec-11-enoyl, n-C18:1) -> Octadecenoate (n-C18:1) + H+ + 1-Acyl-sn-glycero-3-phosphoglycerol (n-C18:1) in the periplasm. Phospholipase A2 (phosphatidylglycerol, n-C18:1) (periplasm), no gene assigned.
- 1-Acyl-sn-glycero-3-phosphoglycerol (n-C18:1) + H2O -> Octadecenoate (n-C18:1) + H+ + Glycerophosphoglycerol in the periplasm. Lysophospholipase L1 (2-acylglycerophosphoglycerol, n-C18:1) (periplasm), no gene assigned.
- 2-dodecanoyl-sn-glycerol 3-phosphate + H2O -> Dodecanoate (n-C12:0) + 2 H+ + Glycerol 3-phosphate in the cytosol. Lysophospholipase L2 (2-acylglycerophosphotidate, n-C12:0) (EC 3.1.1.5), no gene assigned.
- 2-Acyl-sn-glycero-3-phosphoethanolamine (n-C12:0) + ATP C10H12N5O13P3 + Dodecanoate (n-C12:0) -> Diphosphate + AMP C10H12N5O7P + Phosphatidylethanolamine (didodecanoyl, n-C12:0) in the cytosol. 2-acyl-glycerophospho-ethanolamine acyltransferase (n-C12:0), no gene assigned.
- 2-Acyl-sn-glycero-3-phosphoglycerol (n-C12:0) + ATP C10H12N5O13P3 + Dodecanoate (n-C12:0) -> Phosphatidylglycerol (didodecanoyl, n-C12:0) + Diphosphate + AMP C10H12N5O7P in the cytosol. 2-acyl-glycerophospho-glycerol acyltransferase (n-C12:0), no gene assigned.
- 2-tetradecanoyl-sn-glycerol 3-phosphate + H2O -> 2 H+ + Tetradecanoate (n-C14:0) + Glycerol 3-phosphate in the cytosol. Lysophospholipase L2 (2-acylglycerophosphotidate, n-C14:0) (EC 3.1.1.5), no gene assigned.
- 2-Acyl-sn-glycero-3-phosphoglycerol (n-C14:0) + ATP C10H12N5O13P3 + Tetradecanoate (n-C14:0) -> Diphosphate + AMP C10H12N5O7P + Phosphatidylglycerol (ditetradecanoyl, n-C14:0) in the cytosol. 2-acyl-glycerophospho-glycerol acyltransferase (n-C14:0), no gene assigned.
- 2-tetradec-7-enoyl-sn-glycerol 3-phosphate + H2O -> 2 H+ + Tetradecenoate (n-C14:1) + Glycerol 3-phosphate in the cytosol. Lysophospholipase L2 (2-acylglycerophosphotidate, n-C14:1) (EC 3.1.1.5), no gene assigned.
- 2-Acyl-sn-glycero-3-phosphoethanolamine (n-C14:1) + ATP C10H12N5O13P3 + Tetradecenoate (n-C14:1) -> Diphosphate + AMP C10H12N5O7P + Phosphatidylethanolamine (ditetradec-7-enoyl, n-C14:1) in the cytosol. 2-acyl-glycerophospho-ethanolamine acyltransferase (n-C14:1), no gene assigned.
- 2-Acyl-sn-glycero-3-phosphoglycerol (n-C14:1) + ATP C10H12N5O13P3 + Tetradecenoate (n-C14:1) -> Diphosphate + AMP C10H12N5O7P + Phosphatidylglycerol (ditetradec-7-enoyl, n-C14:1) in the cytosol. 2-acyl-glycerophospho-glycerol acyltransferase (n-C14:1), no gene assigned.
- 2-hexadecanoyl-sn-glycerol 3-phosphate + H2O -> 2 H+ + Hexadecanoate (n-C16:0) + Glycerol 3-phosphate in the cytosol. Lysophospholipase L2 (2-acylglycerophosphotidate, n-C16:0) (EC 3.1.1.5), no gene assigned.
- 2-Acyl-sn-glycero-3-phosphoglycerol (n-C16:0) + ATP C10H12N5O13P3 + Hexadecanoate (n-C16:0) -> Phosphatidylglycerol (dihexadecanoyl, n-C16:0) + Diphosphate + AMP C10H12N5O7P in the cytosol. 2-acyl-glycerophospho-glycerol acyltransferase (n-C16:0), no gene assigned.
- 2-octadec-11-enoyl-sn-glycerol 3-phosphate + H2O -> 2 H+ + Octadecenoate (n-C18:1) + Glycerol 3-phosphate in the cytosol. Lysophospholipase L2 (2-acylglycerophosphotidate, n-C18:1), no gene assigned.
- 2-Acyl-sn-glycero-3-phosphoethanolamine (n-C18:1) + ATP C10H12N5O13P3 + Octadecenoate (n-C18:1) -> Phosphatidylethanolamine (dioctadec-11-enoyl, n-C18:1) + Diphosphate + AMP C10H12N5O7P in the cytosol. 2-acyl-glycerophospho-ethanolamine acyltransferase (n-C18:1), no gene assigned.
- 2-Acyl-sn-glycero-3-phosphoglycerol (n-C18:1) + ATP C10H12N5O13P3 + Octadecenoate (n-C18:1) -> Diphosphate + Phosphatidylglycerol (dioctadec-11-enoyl, n-C18:1) + AMP C10H12N5O7P in the cytosol. 2-acyl-glycerophospho-glycerol acyltransferase (n-C18:1), no gene assigned.
- 2-Acyl-sn-glycero-3-phosphoethanolamine (n-C12:0) + H2O -> Sn-Glycero-3-phosphoethanolamine + Dodecanoate (n-C12:0) + H+ in the cytosol. Lysophospholipase L2 (2-acylglycerophosphoethanolamine, n-C12:0), no gene assigned.
- 2-Acyl-sn-glycero-3-phosphoethanolamine (n-C14:0) + H2O -> Sn-Glycero-3-phosphoethanolamine + H+ + Tetradecanoate (n-C14:0) in the cytosol. Lysophospholipase L2 (2-acylglycerophosphoethanolamine, n-C14:0), no gene assigned.
- 2-Acyl-sn-glycero-3-phosphoethanolamine (n-C16:0) + H2O -> Sn-Glycero-3-phosphoethanolamine + H+ + Hexadecanoate (n-C16:0) in the cytosol. Lysophospholipase L2 (2-acylglycerophosphoethanolamine, n-C16:0) (EC 3.1.1.5), no gene assigned.
- 2-Acyl-sn-glycero-3-phosphoethanolamine (n-C16:1) + H2O -> Sn-Glycero-3-phosphoethanolamine + H+ + Hexadecenoate (n-C16:1) in the cytosol. Lysophospholipase L2 (2-acylglycerophosphoethanolamine, n-C16:1), no gene assigned.
- 2-Acyl-sn-glycero-3-phosphoethanolamine (n-C16:1) + ATP C10H12N5O13P3 + Hexadecenoate (n-C16:1) -> Phosphatidylethanolamine (dihexadec-9enoyl, n-C16:1) + Diphosphate + AMP C10H12N5O7P in the cytosol. 2-acyl-glycerophospho-ethanolamine acyltransferase (n-C16:1), no gene assigned.
- 2-Acyl-sn-glycero-3-phosphoglycerol (n-C16:1) + ATP C10H12N5O13P3 + Hexadecenoate (n-C16:1) -> Diphosphate + AMP C10H12N5O7P + Phosphatidylglycerol (dihexadec-9-enoyl, n-C16:1) in the cytosol. 2-acyl-glycerophospho-glycerol acyltransferase (n-C16:1), no gene assigned.
- 2-Acyl-sn-glycero-3-phosphoethanolamine (n-C18:0) + H2O -> Sn-Glycero-3-phosphoethanolamine + H+ + Octadecanoate (n-C18:0) in the cytosol. Lysophospholipase L2 (2-acylglycerophosphoethanolamine, n-C18:0) (EC 3.1.1.5), no gene assigned.
- 2-Acyl-sn-glycero-3-phosphoethanolamine (n-C18:0) + ATP C10H12N5O13P3 + Octadecanoate (n-C18:0) -> Phosphatidylethanolamine (dioctadecanoyl, n-C18:0) + Diphosphate + AMP C10H12N5O7P in the cytosol. 2-acyl-glycerophospho-ethanolamine acyltransferase (n-C18:0) (EC 2.3.1.40), no gene assigned.
- 2-Acyl-sn-glycero-3-phosphoglycerol (n-C18:0) + ATP C10H12N5O13P3 + Octadecanoate (n-C18:0) -> Phosphatidylglycerol (dioctadecanoyl, n-C18:0) + Diphosphate + AMP C10H12N5O7P in the cytosol. 2-acyl-glycerophospho-glycerol acyltransferase (n-C18:0), no gene assigned.
- 2-Acyl-sn-glycero-3-phosphoethanolamine (n-C18:1) + H2O -> Sn-Glycero-3-phosphoethanolamine + H+ + Octadecenoate (n-C18:1) in the cytosol. Lysophospholipase L2 (2-acylglycerophosphoethanolamine, n-C18:1), no gene assigned.
- 2-Acyl-sn-glycero-3-phosphoglycerol (n-C12:0) + H2O -> Dodecanoate (n-C12:0) + H+ + Glycerophosphoglycerol in the cytosol. Lysophospholipase L2 (2-acylglycerophosphoglycerol, n-C12:0), no gene assigned.
- 2-Acyl-sn-glycero-3-phosphoglycerol (n-C14:0) + H2O -> H+ + Glycerophosphoglycerol + Tetradecanoate (n-C14:0) in the cytosol. Lysophospholipase L2 (2-acylglycerophosphoglycerol, n-C14:0), no gene assigned.
- 2-Acyl-sn-glycero-3-phosphoglycerol (n-C14:1) + H2O -> H+ + Glycerophosphoglycerol + Tetradecenoate (n-C14:1) in the cytosol. Lysophospholipase L2 (2-acylglycerophosphoglycerol, n-C14:1), no gene assigned.
- 2-Acyl-sn-glycero-3-phosphoglycerol (n-C16:0) + H2O -> H+ + Glycerophosphoglycerol + Hexadecanoate (n-C16:0) in the cytosol. Lysophospholipase L2 (2-acylglycerophosphoglycerol, n-C16:0), no gene assigned.
- 2-Acyl-sn-glycero-3-phosphoglycerol (n-C16:1) + H2O -> H+ + Hexadecenoate (n-C16:1) + Glycerophosphoglycerol in the cytosol. Lysophospholipase L2 (2-acylglycerophosphoglycerol, n-C16:1), no gene assigned.
- 2-Acyl-sn-glycero-3-phosphoglycerol (n-C18:0) + H2O -> H+ + Octadecanoate (n-C18:0) + Glycerophosphoglycerol in the cytosol. Lysophospholipase L2 (2-acylglycerophosphoglycerol, n-C18:0), no gene assigned.
- 2-Acyl-sn-glycero-3-phosphoglycerol (n-C18:1) + H2O -> H+ + Glycerophosphoglycerol + Octadecenoate (n-C18:1) in the cytosol. Lysophospholipase L2 (2-acylglycerophosphoglycerol, n-C18:1), no gene assigned.
- H2O + Phosphatidylglycerophosphate (didodecanoyl, n-C12:0) -> Phosphatidylglycerol (didodecanoyl, n-C12:0) + Phosphate in the periplasm. Phosphatidylglycerol phosphate phosphatase (periplasm, n-C14:0) (EC 3.1.3.27), no gene assigned.
- H2O + Phosphatidylglycerophosphate (ditetradec-7-enoyl, n-C14:1) -> Phosphatidylglycerol (ditetradec-7-enoyl, n-C14:1) + Phosphate in the periplasm. Phosphatidylglycerol phosphate phosphatase (periplasm, n-C14:1), no gene assigned.
- H2O + Phosphatidylglycerophosphate (dihexadecanoyl, n-C16:0) -> Phosphate + Phosphatidylglycerol (dihexadecanoyl, n-C16:0) in the periplasm. Phosphatidylglycerol phosphate phosphatase (periplasm, n-C16:0) (EC 3.1.3.27), no gene assigned.
- H2O + Phosphatidylglycerophosphate (dihexadec-9-enoyl, n-C16:1) -> Phosphatidylglycerol (dihexadec-9-enoyl, n-C16:1) + Phosphate in the periplasm. Phosphatidylglycerol phosphate phosphatase (periplasm, n-C16:1) (EC 3.1.3.27), no gene assigned.
- H2O + Phosphatidylglycerophosphate (dioctadecanoyl, n-C18:0) -> Phosphate + Phosphatidylglycerol (dioctadecanoyl, n-C18:0) in the periplasm. Phosphatidylglycerol phosphate phosphatase (periplasm, n-C18:0) (EC 3.1.3.27), no gene assigned.
- H2O + Phosphatidylglycerophosphate (dioctadec-11-enoyl, n-C18:1) -> Phosphatidylglycerol (dioctadec-11-enoyl, n-C18:1) + Phosphate in the periplasm. Phosphatidylglycerol phosphate phosphatase (periplasm, n-C18:1) (EC 3.1.3.27), no gene assigned.
- H2O + Phosphatidylethanolamine (didodecanoyl, n-C12:0) -> Dodecanoate (n-C12:0) + 2-Acyl-sn-glycero-3-phosphoethanolamine (n-C12:0) + H+ in the periplasm. Phospholipase A1 (phosphatidylethanolamine, n-C12:0) (periplasm), no gene assigned.
- H2O + Phosphatidylethanolamine (ditetradecanoyl, n-C14:0) -> Tetradecanoate (n-C14:0) + 2-Acyl-sn-glycero-3-phosphoethanolamine (n-C14:0) + H+ in the periplasm. Phospholipase A1 (phosphatidylethanolamine, n-C14:0) (periplasm), no gene assigned.
- H2O + Phosphatidylethanolamine (ditetradec-7-enoyl, n-C14:1) -> Tetradecenoate (n-C14:1) + 2-Acyl-sn-glycero-3-phosphoethanolamine (n-C14:1) + H+ in the periplasm. Phospholipase A1 (phosphatidylethanolamine, n-C14:1) (periplasm), no gene assigned.
- H2O + Phosphatidylethanolamine (dihexadecanoyl, n-C16:0) -> 2-Acyl-sn-glycero-3-phosphoethanolamine (n-C16:0) + Hexadecanoate (n-C16:0) + H+ in the periplasm. Phospholipase A1 (phosphatidylethanolamine, n-C16:0) (periplasm) (EC 3.1.1.32), no gene assigned.
- H2O + Phosphatidylethanolamine (dihexadec-9enoyl, n-C16:1) -> 2-Acyl-sn-glycero-3-phosphoethanolamine (n-C16:1) + Hexadecenoate (n-C16:1) + H+ in the periplasm. Phospholipase A1 (phosphatidylethanolamine, n-C16:1) (periplasm), no gene assigned.
- H2O + Phosphatidylethanolamine (dioctadecanoyl, n-C18:0) -> 2-Acyl-sn-glycero-3-phosphoethanolamine (n-C18:0) + Octadecanoate (n-C18:0) + H+ in the periplasm. Phospholipase A1 (phosphatidylethanolamine, n-C18:0) (periplasm) (EC 3.1.1.32), no gene assigned.
- H2O + Phosphatidylethanolamine (didodecanoyl, n-C12:0) -> Dodecanoate (n-C12:0) + 1-Acyl-sn-glycero-3-phosphoethanolamine (n-C12:0) + H+ in the periplasm. Phospholipase A2 (phosphatidylethanolamine, n-C12:0) (periplasm), no gene assigned.
- 1-Acyl-sn-glycero-3-phosphoethanolamine (n-C12:0) + H2O -> Dodecanoate (n-C12:0) + H+ + Sn-Glycero-3-phosphoethanolamine in the periplasm. Lysophospholipase L1 (2-acylglycerophosphoethanolamine, n-C12:0) (periplasm), no gene assigned.
- Sn-Glycero-3-phosphoethanolamine + H2O -> Ethanolamine + Glycerol 3-phosphate + H+ in the periplasm. Glycerophosphodiester phosphodiesterase (Glycerophosphoethanolamine) (EC 3.1.4.2, 3.1.4.46), no gene assigned.
- H2O + Phosphatidylethanolamine (ditetradecanoyl, n-C14:0) -> Tetradecanoate (n-C14:0) + 1-Acyl-sn-glycero-3-phosphoethanolamine (n-C14:0) + H+ in the periplasm. Phospholipase A2 (phosphatidylethanolamine, n-C14:0) (periplasm), no gene assigned.
- 1-Acyl-sn-glycero-3-phosphoethanolamine (n-C14:0) + H2O -> Tetradecanoate (n-C14:0) + H+ + Sn-Glycero-3-phosphoethanolamine in the periplasm. Lysophospholipase L1 (2-acylglycerophosphoethanolamine, n-C14:0) (periplasm), no gene assigned.
- H2O + Phosphatidylethanolamine (ditetradec-7-enoyl, n-C14:1) -> 1-Acyl-sn-glycero-3-phosphoethanolamine (n-C14:1) + Tetradecenoate (n-C14:1) + H+ in the periplasm. Phospholipase A2 (phosphatidylethanolamine, n-C14:1) (periplasm), no gene assigned.
- 1-Acyl-sn-glycero-3-phosphoethanolamine (n-C14:1) + H2O -> Tetradecenoate (n-C14:1) + H+ + Sn-Glycero-3-phosphoethanolamine in the periplasm. Lysophospholipase L1 (2-acylglycerophosphoethanolamine, n-C14:1) (periplasm), no gene assigned.
- H2O + Phosphatidylethanolamine (dihexadecanoyl, n-C16:0) -> Hexadecanoate (n-C16:0) + 1-Acyl-sn-glycero-3-phosphoethanolamine (n-C16:0) + H+ in the periplasm. Phospholipase A2 (phosphatidylethanolamine, n-C16:0) (periplasm), no gene assigned.
- 1-Acyl-sn-glycero-3-phosphoethanolamine (n-C16:0) + H2O -> Hexadecanoate (n-C16:0) + H+ + Sn-Glycero-3-phosphoethanolamine in the periplasm. Lysophospholipase L1 (2-acylglycerophosphoethanolamine, n-C16:0) (periplasm), no gene assigned.
- H2O + Phosphatidylethanolamine (dihexadec-9enoyl, n-C16:1) -> 1-Acyl-sn-glycero-3-phosphoethanolamine (n-C16:1) + Hexadecenoate (n-C16:1) + H+ in the periplasm. Phospholipase A2 (phosphatidylethanolamine, n-C16:1) (periplasm), no gene assigned.
- 1-Acyl-sn-glycero-3-phosphoethanolamine (n-C16:1) + H2O -> Hexadecenoate (n-C16:1) + H+ + Sn-Glycero-3-phosphoethanolamine in the periplasm. Lysophospholipase L1 (2-acylglycerophosphoethanolamine, n-C16:1) (periplasm), no gene assigned.
- H2O + Phosphatidylethanolamine (dioctadecanoyl, n-C18:0) -> 1-Acyl-sn-glycero-3-phosphoethanolamine (n-C18:0) + Octadecanoate (n-C18:0) + H+ in the periplasm. Phospholipase A2 (phosphatidylethanolamine, n-C18:0) (periplasm), no gene assigned.
- H2O + Phosphatidylethanolamine (dioctadec-11-enoyl, n-C18:1) -> Octadecenoate (n-C18:1) + 1-Acyl-sn-glycero-3-phosphoethanolamine (n-C18:1) + H+ in the periplasm. Phospholipase A2 (phosphatidylethanolamine, n-C18:1) (periplasm), no gene assigned.
- 1-Acyl-sn-glycero-3-phosphoethanolamine (n-C18:1) + H2O -> Octadecenoate (n-C18:1) + H+ + Sn-Glycero-3-phosphoethanolamine in the periplasm. Lysophospholipase L1 (2-acylglycerophosphoethanolamine, n-C18:1) (periplasm), no gene assigned.

Subsystem: Glycerophospholipid metabolism